Selenocompound metabolism in an organism or community that the file does not name
Subsystem of Model Exported from COBRA Toolbox (emilpaulitz/PCM), a genome-scale metabolic model of an organism or community that the file does not name. It holds 6 reactions and 29 genes.

reaction | equation | compartment | EC | gene rule | PMID
R09365: 5-methyltetrahydropteroyltri-L-glutamate:L-selenohomocysteine Se-methyltransferase | 5-Methyltetrahydropteroyltri-L-glutamate + Selenohomocysteine → Tetrahydropteroyltri-L-glutamate + L-Selenomethionine | chloroplast | 2.1.1.14 | LOC113276008 or lcl_NC_039366.1_prot_XP_026413033.1_3615 or lcl_NC_039366.1_prot_XP_026413034.1_3616 or lcl_NC_039368.1_prot_XP_026424196.1_1424 or lcl_NC_039368.1_prot_XP_026424197.1_1425 | -
R03596: hydrogen selenide:NADP+ oxidoreductase | 3 NADPH + 5 H+, proton + Selenite → 3 H2O, water + 3 NADP+ + Hydrogen selenide | chloroplast | 1.8.1.9 | LOC113314415 or lcl_NC_039366.1_prot_XP_026418997.1_3236 or lcl_NC_039368.1_prot_XP_026424014.1_1459 | -
R03600: Hydrogen-sulfide:ferredoxin oxidoreductase | 3 H2O, water + 6 Oxidized ferredoxin + Hydrogen selenide ⇌ 8 H+, proton + 6 Reduced ferredoxin + Selenite | chloroplast | 1.8.7.1 | LOC113310312 | -
R04929: ATP:selenate adenylyltransferase | Adenosine 5-triphosphate + H+, proton + Selenate → Diphosphate, Pyrophosphate + Adenylyl selenate | chloroplast | 2.7.7.4 | LOC113288840 or LOC113290015 or LOC113347179 or lcl_NC_039358.1_prot_XP_026395269.1_2400 or lcl_NC_039359.1_prot_XP_026446565.1_911 or lcl_NC_039363.1_prot_XP_026393748.1_3847 | -
R09372: methaneselenol:NADP+ oxidoreductase | 2 NADPH + 2 H+, proton + Methylselenic acid ⇌ 2 H2O, water + 2 NADP+ + Methaneselenol | chloroplast | 1.8.1.9 | LOC113314415 or lcl_NC_039366.1_prot_XP_026418997.1_3236 or lcl_NC_039368.1_prot_XP_026424014.1_1459 | -
R03601: O3-Acetyl-L-serine acetate-lyase (adding hydrogen sulfide) | O-Acetyl-L-serine + Hydrogen selenide → Acetate + H+, proton + L-Selenocysteine | chloroplast | 2.5.1.47 | LOC113284643 or LOC113310566 or LOC113317991 or LOC113318056 or LOC113321748 or lcl_NC_039358.1_prot_XP_026421901.1_7214 or lcl_NC_039358.1_prot_XP_026421906.1_7225 or lcl_NC_039358.1_prot_XP_026421921.1_7220 or lcl_NC_039358.1_prot_XP_026421925.1_7222 or lcl_NC_039358.1_prot_XP_026421931.1_7221 or lcl_NC_039358.1_prot_XP_026421967.1_7227 or lcl_NC_039358.1_prot_XP_026421975.1_7228 or lcl_NC_039362.1_prot_XP_026389942.1_6918 or lcl_NC_039362.1_prot_XP_026389944.1_6917 | -

Genes: LOC113314415, lcl_NC_039366.1_prot_XP_026418997.1_3236, lcl_NC_039368.1_prot_XP_026424014.1_1459, LOC113310312, LOC113284643, LOC113310566, LOC113317991, LOC113318056, LOC113321748, lcl_NC_039358.1_prot_XP_026421901.1_7214, lcl_NC_039358.1_prot_XP_026421906.1_7225, lcl_NC_039358.1_prot_XP_026421921.1_7220, lcl_NC_039358.1_prot_XP_026421925.1_7222, lcl_NC_039358.1_prot_XP_026421931.1_7221, lcl_NC_039358.1_prot_XP_026421967.1_7227, lcl_NC_039358.1_prot_XP_026421975.1_7228, lcl_NC_039362.1_prot_XP_026389942.1_6918, lcl_NC_039362.1_prot_XP_026389944.1_6917, LOC113288840, LOC113290015, LOC113347179, lcl_NC_039358.1_prot_XP_026395269.1_2400, lcl_NC_039359.1_prot_XP_026446565.1_911, lcl_NC_039363.1_prot_XP_026393748.1_3847, LOC113276008, lcl_NC_039366.1_prot_XP_026413033.1_3615, lcl_NC_039366.1_prot_XP_026413034.1_3616, lcl_NC_039368.1_prot_XP_026424196.1_1424, lcl_NC_039368.1_prot_XP_026424197.1_1425